metacyc:L-arginine degradation II (AST pathway) in Escherichia coli K-12
Subsystem of Escherichia coli str. K-12 substr. MG1655 merged with RP_model_1_1 (brsynth/rptools), a genome-scale metabolic model of Escherichia coli K-12. It holds 5 reactions and 5 genes.
The model file names no subsystems; reactions are grouped by the subsystem or pathway that their identifiers have in BiGG, VMH, KEGG or MetaCyc, so a group may be only a fragment of its pathway.

reaction | equation | compartment | EC | gene rule | PMID
RDD32633E | L-arginine + succinyl-CoA => H(+) + CoA + N(2)-(3-carboxylatopropionyl)-L-arginine(1-) | cytoplasm | 2.3.1.109 | ASTA_ECOLI | -
R1D836B93 | 2 H(+) + N(2)-(3-carboxylatopropionyl)-L-arginine(1-) + 2 H2O => N(2)-succinyl-L-ornithinate(1-) + CO2 + 2 NH4(+) | cytoplasm | 3.5.3.23 | ASTB_ECOLI | -
RB84E9B93 | N(2)-succinyl-L-ornithinate(1-) + 2-oxoglutarate => N-succinyl-L-glutamic 5-semialdehyde(2-) + L-glutamate | cytoplasm | 2.6.1.81 | ASTC_ECOLI | -
REA71AEC6 | N-succinyl-L-glutamic 5-semialdehyde(2-) + H2O + NAD(+) => 2 H(+) + NADH + N-(3-carboxylatopropanoyl)-L-glutamate(3-) | cytoplasm | 1.2.1.71 | ASTD_ECOLI | -
R6DF305B9 | N-(3-carboxylatopropanoyl)-L-glutamate(3-) + H2O => succinate + L-glutamate | cytoplasm | 3.5.1.96 | ASTE_ECOLI | -

Genes: ASTB_ECOLI, ASTE_ECOLI, ASTC_ECOLI, ASTA_ECOLI, ASTD_ECOLI